A KEGG organism pathway
Organism: Pseudomonas sp. NBB (Prokaryotes > Bacteria > other Gammaproteobacteria > Pseudomonas)
Projected from a reference pathway through KEGG orthologs, so not all of it need apply to this organism.
Only part of this genome's gene assignments is listed here.

[Reactions]
* 4-Hydroxy-3-polyprenylbenzoate => 2-Polyprenylphenol. 2-Polyprenylphenol + CO2 <=> 4-Hydroxy-3-polyprenylbenzoate (R04985, EC 4.1.1.98). Catalysed by flavin prenyltransferase: ubiX (NY023_02790).
* 2-Polyprenyl-6-hydroxyphenol => 2-Polyprenyl-6-methoxyphenol. 2-Polyprenyl-6-hydroxyphenol + S-Adenosyl-L-methionine <=> 2-Polyprenyl-6-methoxyphenol + S-Adenosyl-L-homocysteine (R08769, EC 2.1.1.222). Catalysed by 2-polyprenyl-6-hydroxyphenyl methylase / 3-demethylubiquinone-9 3-methyltransferase: ubiG (NY023_07270).
* 2-Polyprenyl-6-methoxyphenol => 2-Methoxy-6-all-trans-polyprenyl-1,4-benzoquinol. 2-Polyprenyl-6-methoxyphenol + Oxygen <=> 2-Methoxy-6-all-trans-polyprenyl-1,4-benzoquinol + H2O (R12658, EC 1.14.13.-). Catalysed by 2-octaprenyl-6-methoxyphenol hydroxylase: ubiH (NY023_26435).
* 3-Demethylubiquinol => Ubiquinol. S-Adenosyl-L-methionine + 3-Demethylubiquinol <=> S-Adenosyl-L-homocysteine + Ubiquinol (R12657, EC 2.1.1.64). Catalysed by 2-polyprenyl-6-hydroxyphenyl methylase / 3-demethylubiquinone-9 3-methyltransferase: ubiG.
* Phylloquinone => Phylloquinol. Phylloquinone + NADH + H+ <=> Phylloquinol + NAD+ (R03816, EC 1.6.5.2). Catalysed by NAD(P)H dehydrogenase (quinone): wrbA (NY023_06700).
* Menaquinone => Menaquinol. Menaquinone + H+ + NADH <=> Menaquinol + NAD+ (R02964, EC 1.6.5.2). Catalysed by NAD(P)H dehydrogenase (quinone): wrbA.
* 4-Hydroxybenzoyl-CoA => 4-Hydroxybenzoate. 4-Hydroxybenzoyl-CoA + H2O <=> 4-Hydroxybenzoate + CoA (R01301, EC 3.1.2.23). Catalysed by 4-hydroxybenzoyl-CoA thioesterase: ybgC (NY023_20990).
* 2-Polyprenyl-6-methoxyphenol + Oxygen <=> 2-Polyprenyl-6-methoxy-1,4-benzoquinone + H2O (R08773, EC 1.14.13.-). Catalysed by 2-octaprenyl-6-methoxyphenol hydroxylase: ubiH.

The pathway described above: Ubiquinone and other terpenoid-quinone biosynthesis - Pseudomonas sp. NBB
KEGG pathway psnd00130
Class: Metabolism > Metabolism of cofactors and vitamins
